modelJoint_HS_ALL_c400 (opencobra/cobratoolbox): Transport, Outer Membrane Porin (part 6 of 6)
Organism: Bacteroides thetaiotaomicron VPI-5482
981 reactions and 17 genes.

810. Dimethyl sulfoxide transport via diffusion (extracellular to periplasm) (EEDMSOTEX)
   EEdmso [extracellular space] <-> EEdmso [compartment p]
   Genes: (Z0302) or (Z1276) or (Z3473)

811. Dimethyl sulfide transport via diffusion (extracellular to periplasm) (EEDMSTEX)
   EEdms [extracellular space] <-> EEdms [compartment p]
   Genes: (Z0302) or (Z1276) or (Z3473)

812. dopamine transport via diffusion (extracellular to periplasm) (EEDOPATEX)
   EEdopa [extracellular space] <-> EEdopa [compartment p]
   Genes: (Z0302) or (Z1276) or (Z3473)

813. D-serine transport via diffusion (extracellular to periplasm) (EEDSERTEX)
   EEser-D [extracellular space] <-> EEser-D [compartment p]
   Genes: (Z0302) or (Z1276) or (Z3473)

814. dTMP transport via diffusion (extracellular to periplasm) (EEDTMPTEX)
   EEdtmp [extracellular space] <-> EEdtmp [compartment p]
   Genes: (Z0302) or (Z1276) or (Z3473)

815. dUMP transport via diffusion (extracellular to periplasm) (EEDUMPTEX)
   EEdump [extracellular space] <-> EEdump [compartment p]
   Genes: (Z0302) or (Z1276) or (Z3473)

816. D-lactate transport via diffusion (extracellular to periplasm) (EED_LACTEX)
   EElac-D [extracellular space] <-> EElac-D [compartment p]
   Genes: NONE

817. ethanolamine transport via diffusion (extracellular) (EEETHATEX)
   EEetha [extracellular space] <-> EEetha [compartment p]
   Genes: (Z0302) or (Z1276) or (Z3473)

818. ethanesulfonate transport via diffusion (extracellular to periplasm) (EEETHSO3TEX)
   EEethso3 [extracellular space] <-> EEethso3 [compartment p]
   Genes: (Z0302) or (Z1276) or (Z3473)

819. ethanol transport via diffusion (extracellular to periplasm) (EEETOHTEX)
   EEetoh [extracellular space] <-> EEetoh [compartment p]
   Genes: (Z0302) or (Z1276) or (Z3473)

820. fructose 6-phosphate transport via diffusion (extracellular to periplasm) (EEF6PTEX)
   EEf6p [extracellular space] <-> EEf6p [compartment p]
   Genes: (Z0302) or (Z1276) or (Z3473)

821. formaldehyde transport via diffusion (extracellular to periplasm) (EEFALDTEX)
   EEfald [extracellular space] <-> EEfald [compartment p]
   Genes: (Z0302) or (Z1276) or (Z3473)

822. iron (II) transport via diffusion (extracellular to periplasm) (EEFE2TEX)
   EEfe2 [extracellular space] <-> EEfe2 [compartment p]
   Genes: (Z0302) or (Z1276) or (Z3473)

823. iron (III) transport via diffusion (extracellular to periplasm) (EEFE3TEX)
   EEfe3 [extracellular space] <-> EEfe3 [compartment p]
   Genes: (Z0302) or (Z1276) or (Z3473)

824. formate transport via diffusion (extracellular to periplasm) (EEFORTEX)
   EEfor [extracellular space] <-> EEfor [compartment p]
   Genes: (Z0302) or (Z1276) or (Z3473)

825. fructoselysine transporter via diffusion (extracellular) (EEFRULYSTEX)
   EEfrulys [extracellular space] <-> EEfrulys [compartment p]
   Genes: (Z0302) or (Z1276) or (Z3473)

826. D-fructose transport via diffusion (extracellular to periplasm) (EEFRUTEX)
   EEfru [extracellular space] <-> EEfru [compartment p]
   Genes: (Z0302) or (Z1276) or (Z3473)

827. D-fructuronate transport via diffusion (extracellular) (EEFRUURTEX)
   EEfruur [extracellular space] <-> EEfruur [compartment p]
   Genes: (Z0302) or (Z1276) or (Z3473)

828. L-fucose transport via diffusion (extracellular to periplasm) (EEFUCTEX)
   EEfuc-L [extracellular space] <-> EEfuc-L [compartment p]
   Genes: (Z0302) or (Z1276) or (Z3473)

829. Fumarate transport via diffusion (extracellular to periplasm) (EEFUMTEX)
   EEfum [extracellular space] <-> EEfum [compartment p]
   Genes: (Z0302) or (Z1276) or (Z3473)

830. D-glucose 1-phosphate transport via diffusion (EEG1PTEX)
   EEg1p [extracellular space] <-> EEg1p [compartment p]
   Genes: (Z0302) or (Z1276) or (Z3473)

831. glycero-3-phosphocholine transport via diffusion (extracellular to periplasm) (EEG3PCTEX)
   EEg3pc [extracellular space] <-> EEg3pc [compartment p]
   Genes: (Z0302) or (Z1276) or (Z3473)

832. glycero-3-phosphoethanolamine transport via diffusion (extracellular to periplasm) (EEG3PETEX)
   EEg3pe [extracellular space] <-> EEg3pe [compartment p]
   Genes: (Z0302) or (Z1276) or (Z3473)

833. glycerophoglycerol transport via diffusion (extracellular to periplasm) (EEG3PGTEX)
   EEg3pg [extracellular space] <-> EEg3pg [compartment p]
   Genes: (Z0302) or (Z1276) or (Z3473)

834. glycero-3-phospho-1-inositol transport via diffusion (extracellular to periplasm) (EEG3PITEX)
   EEg3pi [extracellular space] <-> EEg3pi [compartment p]
   Genes: (Z0302) or (Z1276) or (Z3473)

835. glycerophosphserine transport via diffusion (extracellular to periplasm) (EEG3PSTEX)
   EEg3ps [extracellular space] <-> EEg3ps [compartment p]
   Genes: (Z0302) or (Z1276) or (Z3473)

836. glucose 6-phosphate transport via diffusion (extracellular to periplasm) (EEG6PTEX)
   EEg6p [extracellular space] <-> EEg6p [compartment p]
   Genes: (Z0302) or (Z1276) or (Z3473)

837. D-galactose 1-phosphate transport via diffusion (extracellular to periplasm) (EEGAL1PTEX)
   EEgal1p [extracellular space] <-> EEgal1p [compartment p]
   Genes: (Z0302) or (Z1276) or (Z3473)

838. beta D-galactose transport via diffusion (extracellular to periplasm) (EEGALBDTEX)
   EEgal_bd [extracellular space] <-> EEgal_bd [compartment p]
   Genes: (Z0302) or (Z1276) or (Z3473)

839. L-galactonate transport via diffusion (extracellular to periplasm) (EEGALCTNLTEX)
   EEgalctn-L [extracellular space] <-> EEgalctn-L [compartment p]
   Genes: (Z3473) or (Z1276) or (Z0302)

840. D-galactonate transport via diffusion (extracellular to periplasm) (EEGALCTNTEX)
   EEgalctn-D [extracellular space] <-> EEgalctn-D [compartment p]
   Genes: (Z0302) or (Z1276) or (Z3473)

841. D-galactarte transport via diffusion (extracellular to periplasm) (EEGALCTTEX)
   EEgalct-D [extracellular space] <-> EEgalct-D [compartment p]
   Genes: (Z0302) or (Z1276) or (Z3473)

842. D-galactose transport via diffusion (extracellular to periplasm) (EEGALTEX)
   EEgal [extracellular space] <-> EEgal [compartment p]
   Genes: (Z0302) or (Z1276) or (Z3473)

843. Galactitol transport via diffusion (extracellular to periplasm) (EEGALTTEX)
   EEgalt [extracellular space] <-> EEgalt [compartment p]
   Genes: (Z0302) or (Z1276) or (Z3473)

844. D-galacturonate transport via diffusion (extracellular to periplasm) (EEGALURTEX)
   EEgalur [extracellular space] <-> EEgalur [compartment p]
   Genes: (Z0302) or (Z1276) or (Z3473)

845. D-glucosamine 6-phosphate transport via diffusion (extracellular to periplasm) (EEGAMAN6PTEX)
   EEgam6p [extracellular space] <-> EEgam6p [compartment p]
   Genes: (Z0302) or (Z1276) or (Z3473)

846. D-glucosamine transport via diffusion (extracellular to periplasm) (EEGAMTEX)
   EEgam [extracellular space] <-> EEgam [compartment p]
   Genes: (Z0302) or (Z1276) or (Z3473)

847. gamma-butyrobetaine transport via diffusion (extracellular to periplasm) (EEGBBTNTEX)
   EEgbbtn [extracellular space] <-> EEgbbtn [compartment p]
   Genes: (Z0302) or (Z1276) or (Z3473)

848. GDP transport via diffusion (extracellular to periplasm) (EEGDPTEX)
   EEgdp [extracellular space] <-> EEgdp [compartment p]
   Genes: (Z0302) or (Z1276) or (Z3473)

849. D-gluconate transport via diffusion (extracellular to periplasm) (EEGLCNTEX)
   EEglcn [extracellular space] <-> EEglcn [compartment p]
   Genes: (Z0302) or (Z1276) or (Z3473)

850. D-glucarate transport via diffusion (extracellular to periplasm) (EEGLCRTEX)
   EEglcr [extracellular space] <-> EEglcr [compartment p]
   Genes: (Z0302) or (Z1276) or (Z3473)

851. glucose transport via diffusion (extracellular to periplasm) (EEGLCTEX)
   EEglc-D [extracellular space] <-> EEglc-D [compartment p]
   Genes: (Z0302) or (Z1276) or (Z3473)

852. D-glucuronate 1-phosphate transport via diffusion (extracellular to periplasm) (EEGLCUR1PTEX)
   EEglcur1p [extracellular space] <-> EEglcur1p [compartment p]
   Genes: (Z0302) or (Z1276) or (Z3473)

853. D-glucuronat transport via diffusion (extracellular to periplasm) (EEGLCURTEX)
   EEglcur [extracellular space] <-> EEglcur [compartment p]
   Genes: (Z0302) or (Z1276) or (Z3473)

854. L-glutamine transport via diffusion (extracellular to periplasm) (EEGLNTEX)
   EEgln-L [extracellular space] <-> EEgln-L [compartment p]
   Genes: (Z1276) or (Z3473) or (Z0302)

855. L-glutamate transport via diffusion (extracellular to periplasm) (EEGLUTEX)
   EEglu-L [extracellular space] <-> EEglu-L [compartment p]
   Genes: (Z0302) or (Z1276) or (Z3473)

856. Glyceraldehyde transport via diffusion (extracellular to periplasm) (EEGLYALDTEX)
   EEglyald [extracellular space] <-> EEglyald [compartment p]
   Genes: (Z0302) or (Z1276) or (Z3473)

857. Glycine betaine transport via diffusion (extracellular to periplasm) (EEGLYBTEX)
   EEglyb [extracellular space] <-> EEglyb [compartment p]
   Genes: (Z0302) or (Z1276) or (Z3473)

858. Glycerol-2-phosphate transport via diffusion (extracellular to periplasm) (EEGLYC2PTEX)
   EEglyc2p [extracellular space] <-> EEglyc2p [compartment p]
   Genes: (Z0302) or (Z1276) or (Z3473)

859. Glycerol-3-phosphate transport via diffusion (extracellular to periplasm) (EEGLYC3PTEX)
   EEglyc3p [extracellular space] <-> EEglyc3p [compartment p]
   Genes: (Z0302) or (Z1276) or (Z3473)

860. D-glycerate transport via diffusion (extracellular to periplasm) (EEGLYCATEX)
   EEglyc-R [extracellular space] <-> EEglyc-R [compartment p]
   Genes: (Z0302) or (Z1276) or (Z3473)

861. glycolate transport via diffusion (extracellular to periplasm) (EEGLYCLTTEX)
   EEglyclt [extracellular space] <-> EEglyclt [compartment p]
   Genes: (Z0302) or (Z1276) or (Z3473)

862. glycerol transport via diffusion (extracellular to periplasm) (EEGLYCTEX)
   EEglyc [extracellular space] <-> EEglyc [compartment p]
   Genes: (Z0302) or (Z1276) or (Z3473)

863. Glycine transport via diffusion (extracellular to periplasm) (EEGLYTEX)
   EEgly [extracellular space] <-> EEgly [compartment p]
   Genes: (Z0302) or (Z1276) or (Z3473)

864. GMP transport via diffusion (extracellular to periplasm) (EEGMPTEX)
   EEgmp [extracellular space] <-> EEgmp [compartment p]
   Genes: (Z0302) or (Z1276) or (Z3473)

865. guanosine transport via diffusion (extracellular to periplasm) (EEGSNTEX)
   EEgsn [extracellular space] <-> EEgsn [compartment p]
   Genes: (Z0302) or (Z1276) or (Z3473)

866. glutathione (ox) transport via diffusion (extracellular to periplasm) (EEGTHOXTEX)
   EEgthox [extracellular space] <-> EEgthox [compartment p]
   Genes: (Z0302) or (Z1276) or (Z3473)

867. glutathione transport via diffusion (extracellular to periplasm) (EEGTHRDTEX)
   EEgthrd [extracellular space] <-> EEgthrd [compartment p]
   Genes: (Z0302) or (Z1276) or (Z3473)

868. GTP transport via diffusion (extracellular to periplasm) (EEGTPTEX)
   EEgtp [extracellular space] <-> EEgtp [compartment p]
   Genes: (Z0302) or (Z1276) or (Z3473)

869. hydrogen peroxide transport via diffusion (external) (EEH2O2TEX)
   EEh2o2 [extracellular space] <-> EEh2o2 [compartment p]
   Genes: (Z0302) or (Z1276) or (Z3473)

870. h2s transport via diffusion (extracellular to periplasm) (EEH2STEX)
   EEh2s [extracellular space] <-> EEh2s [compartment p]
   Genes: (Z0302) or (Z1276) or (Z3473)

871. hydrogen transport via diffusion (extracellular to periplasm) (EEH2TEX)
   EEh2 [extracellular space] <-> EEh2 [compartment p]
   Genes: (Z0302) or (Z1276) or (Z3473)

872. 3-hydroxycinnamic acid transport via diffusion (extracellular to periplasm) (EEHCINNMTEX)
   EE3hcinnm [extracellular space] <-> EE3hcinnm [compartment p]
   Genes: (Z0302) or (Z1276) or (Z3473)

873. mercury (Hg+2) transport via diffusion (extracellular to periplasm) (EEHG2TEX)
   EEhg2 [extracellular space] <-> EEhg2 [compartment p]
   Genes: (Z0302) or (Z1276) or (Z3473)

874. L-histidine transport via diffusion (extracellular to periplasm) (EEHISTEX)
   EEhis-L [extracellular space] <-> EEhis-L [compartment p]
   Genes: (Z0302) or (Z1276) or (Z3473)

875. L-homoserine transport via diffusion (extracellular to periplasm) (EEHOMTEX)
   EEhol [extracellular space] <-> EEhol [compartment p]
   Genes: (Z0302) or (Z1276) or (Z3473)

876. 3-(3-hydroxyphenyl)propionate transport via diffusion (extracellular to periplasm) (EEHPPPNTEX)
   EE3hpppn [extracellular space] <-> EE3hpppn [compartment p]
   Genes: (Z0302) or (Z1276) or (Z3473)

877. proton transport via diffusion (extracellular to periplasm) (EEHTEX)
   EEh [extracellular space] <-> EEh [compartment p]
   Genes: (Z1276) or (Z3473) or (Z0302)

878. Hexanoate transport via diffusion (extracellular to periplasm) (EEHXATEX)
   EEhxa [extracellular space] <-> EEhxa [compartment p]
   Genes: (Z0302) or (Z1276) or (Z3473)

879. Hypoxanthine transport via diffusion (extracellular to periplasm) (EEHYXNTEX)
   EEhxan [extracellular space] <-> EEhxan [compartment p]
   Genes: (Z0302) or (Z1276) or (Z3473)

880. L-idonate transport via diffusion (extracellular to periplasm) (EEIDONTEX)
   EEidon-L [extracellular space] <-> EEidon-L [compartment p]
   Genes: (Z0302) or (Z1276) or (Z3473)

881. L-isoleucine transport via diffusion (extracellular to periplasm) (EEILETEX)
   EEile-L [extracellular space] <-> EEile-L [compartment p]
   Genes: (Z0302) or (Z1276) or (Z3473)

882. IMP transport via diffusion (extracellular to periplasm) (EEIMPTEX)
   EEimp [extracellular space] <-> EEimp [compartment p]
   Genes: (Z0302) or (Z1276) or (Z3473)

883. Indole transport via diffusion (extracellular to periplasm) (EEINDOLETEX)
   EEindole [extracellular space] <-> EEindole [compartment p]
   Genes: (Z0302) or (Z1276) or (Z3473)

884. inositol transport via diffusion (extracellular to periplasm) (EEINSTTEX)
   EEinost [extracellular space] <-> EEinost [compartment p]
   Genes: (Z0302) or (Z1276) or (Z3473)

885. isethionate transport via diffusion (extracellular to periplasm) (EEISETACTEX)
   EEisetac [extracellular space] <-> EEisetac [compartment p]
   Genes: (Z0302) or (Z1276) or (Z3473)

886. potassium transport via diffusion (extracellular to periplasm) (EEKTEX)
   EEk [extracellular space] <-> EEk [compartment p]
   Genes: (Z0302) or (Z1276) or (Z3473)

887. Lactose transport via diffusion (extracellular to periplasm) (EELCTSTEX)
   EElcts [extracellular space] <-> EElcts [compartment p]
   Genes: (Z0302) or (Z1276) or (Z3473)

888. L-leucine transport via diffusion (extracellular to periplasm) (EELEUTEX)
   EEleu-L [extracellular space] <-> EEleu-L [compartment p]
   Genes: (Z0302) or (Z1276) or (Z3473)

889. L-lysine transport via diffusion (extracellular to periplasm) (EELYSTEX)
   EElys-L [extracellular space] <-> EElys-L [compartment p]
   Genes: (Z0302) or (Z1276) or (Z3473)

890. L-Lyxose transport via diffusion (extracellular to periplasm) (EELYXTEX)
   EElyx-L [extracellular space] <-> EElyx-L [compartment p]
   Genes: (Z0302) or (Z1276) or (Z3473)

891. L-lactate transport via diffusion (extracellular to periplasm) (EEL_LACTEX)
   EElac-L [extracellular space] <-> EElac-L [compartment p]
   Genes: NONE

892. D-Malate transport via diffusion (extracellular to periplasm) (EEMALDTEX)
   EEmal-D [extracellular space] <-> EEmal-D [compartment p]
   Genes: (Z1276) or (Z0302) or (Z3473)

893. Malate transport via diffusion (extracellular to periplasm) (EEMALTEX)
   EEmal-L [extracellular space] <-> EEmal-L [compartment p]
   Genes: (Z0302) or (Z1276) or (Z3473)

894. Mannose 6-phosphate transport via diffusion (extracellular to periplasm) (EEMAN6PTEX)
   EEman6p [extracellular space] <-> EEman6p [compartment p]
   Genes: (Z0302) or (Z1276) or (Z3473)

895. 2-O-alpha-mannosyl-D-glycerate transport via diffusion (extracellular to periplasm) (EEMANGLYCTEX)
   EEmanglyc [extracellular space] <-> EEmanglyc [compartment p]
   Genes: (Z0302) or (Z1276) or (Z3473)

896. D-mannose transport via diffusion (extracellular to periplasm) (EEMANTEX)
   EEman [extracellular space] <-> EEman [compartment p]
   Genes: (Z0302) or (Z1276) or (Z3473)

897. melibiose transport via diffusion (extracellular to periplasm) (EEMELIBTEX)
   EEmelib [extracellular space] <-> EEmelib [compartment p]
   Genes: (Z0302) or (Z1276) or (Z3473)

898. D-methionine transport via diffusion (extracellular to periplasm) (EEMETDTEX)
   EEmet-D [extracellular space] <-> EEmet-D [compartment p]
   Genes: (Z0302) or (Z1276) or (Z3473)

899. L-methionine S-oxide diffusion (extracellular) (EEMETSOX1TEX)
   EEmetsox-S-L [extracellular space] <-> EEmetsox-S-L [compartment p]
   Genes: (Z0302) or (Z1276) or (Z3473)

900. L-methionine R-oxide diffusion (extracellular) (EEMETSOX2TEX)
   EEmetsox-R-L [extracellular space] <-> EEmetsox-R-L [compartment p]
   Genes: (Z0302) or (Z1276) or (Z3473)

901. L-methionine transport via diffusion (extracellular to periplasm) (EEMETTEX)
   EEmet-L [extracellular space] <-> EEmet-L [compartment p]
   Genes: (Z0302) or (Z1276) or (Z3473)

902. magnesium (Mg+2) transport via diffusion (extracellular to periplasm) (EEMG2TEX)
   EEmg2 [extracellular space] <-> EEmg2 [compartment p]
   Genes: (Z0302) or (Z1276) or (Z3473)

903. S-methyl-L-methionine transport via diffusion (extracellular to periplasm) (EEMMETTEX)
   EEmmet [extracellular space] <-> EEmmet [compartment p]
   Genes: (Z0302) or (Z1276) or (Z3473)

904. mannitol transport via diffusion (extracellular to periplasm) (EEMNLTEX)
   EEmnl [extracellular space] <-> EEmnl [compartment p]
   Genes: (Z0302) or (Z1276) or (Z3473)

905. Manganese (Mn+2) transport via diffusion (extracellular to periplasm) (EEMNTEX)
   EEmn2 [extracellular space] <-> EEmn2 [compartment p]
   Genes: (Z0302) or (Z1276) or (Z3473)

906. molybdate transport via diffusion (extracellular to periplasm) (EEMOBDTEX)
   EEmobd [extracellular space] <-> EEmobd [compartment p]
   Genes: (Z0302) or (Z1276) or (Z3473)

907. methanesulfonate transport via diffusion (extracellular to periplasm) (EEMSO3TEX)
   EEmso3 [extracellular space] <-> EEmso3 [compartment p]
   Genes: (Z0302) or (Z1276) or (Z3473)

908. nitrious oxide transport via diffusion (extracellular to periplasm) (EEN2OTEX)
   EEn2o [extracellular space] <-> EEn2o [compartment p]
   Genes: (Z0302) or (Z1276) or (Z3473)

909. Nicotinic acid transport via diffusion (extracellular to periplasm) (EENACTEX)
   EEnac [extracellular space] <-> EEnac [compartment p]
   Genes: (Z0302) or (Z1276) or (Z3473)

910. sodium transport via diffusion (extracellular to periplasm) (EENATEX)
   EEna1 [extracellular space] <-> EEna1 [compartment p]
   Genes: (Z0302) or (Z1276) or (Z3473)

911. ammonia transport via diffusion (extracellular to periplasm) (EENH4TEX)
   EEnh4 [extracellular space] <-> EEnh4 [compartment p]
   Genes: (Z0302) or (Z1276) or (Z3473)

912. nickel transport via diffusion (extracellular to periplasm) (EENI2TEX)
   EEni2 [extracellular space] <-> EEni2 [compartment p]
   Genes: (Z0302) or (Z1276) or (Z3473)

913. NMN transport via diffusion (extracellular to periplasm) (EENMNTEX)
   EEnmn [extracellular space] <-> EEnmn [compartment p]
   Genes: (Z0302) or (Z1276) or (Z3473)

914. nitrite transport via diffusion (extracellular to periplasm) (EENO2TEX)
   EEno2 [extracellular space] <-> EEno2 [compartment p]
   Genes: (Z0302) or (Z1276) or (Z3473)

915. nitrate transport via diffusion (extracellular to periplasm) (EENO3TEX)
   EEno3 [extracellular space] <-> EEno3 [compartment p]
   Genes: (Z0302) or (Z1276) or (Z3473)

916. nitric oxide transport via diffusion (extracellular to periplasm) (EENOTEX)
   EEno [extracellular space] <-> EEno [compartment p]
   Genes: (Z0302) or (Z1276) or (Z3473)

917. superoxide anion transport via diffusion (extracellular to periplasm) (EEO2STEX)
   EEo2s [extracellular space] <-> EEo2s [compartment p]
   Genes: (Z0302) or (Z1276) or (Z3473)

918. oxygen transport via diffusion (extracellular to periplasm) (EEO2TEX)
   EEo2 [extracellular space] <-> EEo2 [compartment p]
   Genes: (Z0302) or (Z1276) or (Z3473)

919. Octanoate transport via diffusion (extracellular to periplasm) (EEOCTATEX)
   EEocta [extracellular space] <-> EEocta [compartment p]
   Genes: (Z0302) or (Z1276) or (Z3473)

920. ornithine transport via diffusion (extracellular to periplasm) (EEORNTEX)
   EEorn [extracellular space] <-> EEorn [compartment p]
   Genes: (Z0302) or (Z1276) or (Z3473)

921. Orotate transport via diffusion (extracellular to periplasm) (EEOROTTEX)
   EEorot [extracellular space] <-> EEorot [compartment p]
   Genes: (Z1276) or (Z0302) or (Z3473)

922. phenethylacetaldehyde transport via diffusion (extracellular to periplasm) (EEPACALDTEX)
   EEpacald [extracellular space] <-> EEpacald [compartment p]
   Genes: (Z0302) or (Z1276) or (Z3473)

923. phenethylamine transport via diffusion (extracellular to periplasm) (EEPEAMNTEX)
   EEpeamn [extracellular space] <-> EEpeamn [compartment p]
   Genes: (Z0302) or (Z1276) or (Z3473)

924. L-phenylalanine transport via diffusion (extracellular to periplasm) (EEPHETEX)
   EEphe-L [extracellular space] <-> EEphe-L [compartment p]
   Genes: (Z0302) or (Z1276) or (Z3473)

925. phosphate transport via diffusion (extracellular to periplasm) (EEPITEX)
   EEpi [extracellular space] <-> EEpi [compartment p]
   Genes: (Z0302) or (Z1276) or (Z3473)

926. Pantothenate transport via diffusion (extracellular to periplasm) (EEPNTOTEX)
   EEpnto-R [extracellular space] <-> EEpnto-R [compartment p]
   Genes: (Z0302) or (Z1276) or (Z3473)

927. propanal transport via diffusion (extracellular to periplasm) (EEPPALTEX)
   EEppal [extracellular space] <-> EEppal [compartment p]
   Genes: (Z0302) or (Z1276) or (Z3473)

928. propionate transport via diffusion (EEPPATEX)
   EEppa [extracellular space] <-> EEppa [compartment p]
   Genes: (Z1276) or (Z0302) or (Z3473)

929. 3-phenylpropionate transport via diffusion (extracellular to periplasm) (EEPPPNTEX)
   EEpppn [extracellular space] <-> EEpppn [compartment p]
   Genes: (Z0302) or (Z1276) or (Z3473)

930. Phosphonate transport via diffusion (extracellular to periplasm) (EEPPTTEX)
   EEppt [extracellular space] <-> EEppt [compartment p]
   Genes: (Z0302) or (Z1276) or (Z3473)

931. L-Prolinylglycine transport via diffusion (extracellular to periplasm) (EEPROGLYTEX)
   EEprogly [extracellular space] <-> EEprogly [compartment p]
   Genes: (Z0302) or (Z1276) or (Z3473)

932. L-proline transport via diffusion (extracellular to periplasm) (EEPROTEX)
   EEpro-L [extracellular space] <-> EEpro-L [compartment p]
   Genes: (Z0302) or (Z1276) or (Z3473)

933. psicoselysine transporter via diffusion (extracellular) (EEPSCLYSTEX)
   EEpsclys [extracellular space] <-> EEpsclys [compartment p]
   Genes: (Z1276) or (Z3473) or (Z0302)

934. phospho-L-serine transport via diffusion (extracellular to periplasm) (EEPSERTEX)
   EEpser-L [extracellular space] <-> EEpser-L [compartment p]
   Genes: (Z0302) or (Z1276) or (Z3473)

935. putrescine transport via diffusion (extracellular to periplasm) (EEPTRCTEX)
   EEptrc [extracellular space] <-> EEptrc [compartment p]
   Genes: (Z0302) or (Z1276) or (Z3473)

936. pyruvate transport via diffusion (extracellular to periplasm) (EEPYRTEX)
   EEpyr [extracellular space] <-> EEpyr [compartment p]
   Genes: (Z0302) or (Z1276) or (Z3473)

937. Ribose 5-phosphate transport via diffusion (extracellular to periplasm) (EER5PTEX)
   EEr5p [extracellular space] <-> EEr5p [compartment p]
   Genes: (Z0302) or (Z1276) or (Z3473)

938. ribose transport via diffusion (extracellular to periplasm) (EERIBTEX)
   EErib-D [extracellular space] <-> EErib-D [compartment p]
   Genes: (Z0302) or (Z1276) or (Z3473)

939. L-rhamnose transport via diffusion (extracellular to periplasm) (EERMNTEX)
   EErmn [extracellular space] <-> EErmn [compartment p]
   Genes: (Z0302) or (Z1276) or (Z3473)

940. D-sorbitol transport via diffusion (extracellular to periplasm) (EESBTTEX)
   EEsbt-D [extracellular space] <-> EEsbt-D [compartment p]
   Genes: (Z0302) or (Z1276) or (Z3473)

941. L-serine transport via diffusion (extracellular to periplasm) (EESERTEX)
   EEser-L [extracellular space] <-> EEser-L [compartment p]
   Genes: (Z0302) or (Z1276) or (Z3473)

942. shikimate transport via diffusion (extracellular to periplasm) (EESKMTEX)
   EEskm [extracellular space] <-> EEskm [compartment p]
   Genes: (Z0302) or (Z1276) or (Z3473)

943. SO2 transport via diffusion (extracellular to periplasm) (EESO2TEX)
   EEso2 [extracellular space] <-> EEso2 [compartment p]
   Genes: (Z0302) or (Z1276) or (Z3473)

944. sulfite transport via diffusion (extracellular to periplasm) (EESO3TEX)
   EEso3 [extracellular space] <-> EEso3 [compartment p]
   Genes: (Z3473) or (Z0302) or (Z1276)

945. sulfate transport via diffusion (extracellular to periplasm) (EESO4TEX)
   EEso4 [extracellular space] <-> EEso4 [compartment p]
   Genes: (Z0302) or (Z1276) or (Z3473)

946. spermidine transport via diffusion (extracellular to periplasm) (EESPMDTEX)
   EEspmd [extracellular space] <-> EEspmd [compartment p]
   Genes: (Z0302) or (Z1276) or (Z3473)

947. succinate transport via diffusion (extracellular to periplasm) (EESUCCTEX)
   EEsucc [extracellular space] <-> EEsucc [compartment p]
   Genes: (Z0302) or (Z1276) or (Z3473)

948. sucrose transport transport via diffusion (extracellular to periplasm) (EESUCRTEX)
   EEsucr [extracellular space] <-> EEsucr [compartment p]
   Genes: (Z0302) or (Z1276) or (Z3473)

949. sulfoaceate transport via diffusion (extracellular to periplasm) (EESULFACTEX)
   EEsulfac [extracellular space] <-> EEsulfac [compartment p]
   Genes: (Z0302) or (Z1276) or (Z3473)

950. Tartrate transport via diffusion (extracellular to periplasm) (EETARTRTEX)
   EEtartr-L [extracellular space] <-> EEtartr-L [compartment p]
   Genes: (Z0302) or (Z1276) or (Z3473)

951. taurine transport via diffusion (extracellular to periplasm) (EETAURTEX)
   EEtaur [extracellular space] <-> EEtaur [compartment p]
   Genes: (Z0302) or (Z1276) or (Z3473)

952. Thiocyanate transport via diffusion (extracellular to periplasm) (EETCYNTTEX)
   EEtcynt [extracellular space] <-> EEtcynt [compartment p]
   Genes: (Z0302) or (Z1276) or (Z3473)

953. thymidine transport via diffusion (extracellular to periplasm) (EETHMDTEX)
   EEthymd [extracellular space] <-> EEthymd [compartment p]
   Genes: (Z0302) or (Z1276) or (Z3473)

954. Thiamine transport via diffusion (extracellular to periplasm) (EETHMTEX)
   EEthm [extracellular space] <-> EEthm [compartment p]
   Genes: (Z0302) or (Z1276) or (Z3473)

955. phospho-L-threonine transport via diffusion (extracellular to periplasm) (EETHRPTEX)
   EEthrp [extracellular space] <-> EEthrp [compartment p]
   Genes: (Z0302) or (Z1276) or (Z3473)

956. L-threonine transport via diffusion (extracellular to periplasm) (EETHRTEX)
   EEthr-L [extracellular space] <-> EEthr-L [compartment p]
   Genes: (Z0302) or (Z1276) or (Z3473)

957. thymine transport via diffusion (extracellular to periplasm) (EETHYMTEX)
   EEthym [extracellular space] <-> EEthym [compartment p]
   Genes: (Z3473) or (Z0302) or (Z1276)

958. Trimethylamine N-oxide transport via diffusion (extracellular to periplasm) (EETMAOTEX)
   EEtmao [extracellular space] <-> EEtmao [compartment p]
   Genes: (Z0302) or (Z1276) or (Z3473)

959. Trimethylamine transport via diffusion (extracellular to periplasm) (EETMATEX)
   EEtma [extracellular space] <-> EEtma [compartment p]
   Genes: (Z0302) or (Z1276) or (Z3473)

960. trehalose transport via diffusion (extracellular to periplasm) (EETRETEX)
   EEtre [extracellular space] <-> EEtre [compartment p]
   Genes: (Z0302) or (Z1276) or (Z3473)

961. L-tryptophan transport via diffusion (extracellular to periplasm) (EETRPTEX)
   EEtrp-L [extracellular space] <-> EEtrp-L [compartment p]
   Genes: (Z0302) or (Z1276) or (Z3473)

962. thiosulfate transport via diffusion (extracellular to periplasm) (EETSULTEX)
   EEtsul [extracellular space] <-> EEtsul [compartment p]
   Genes: (Z0302) or (Z1276) or (Z3473)

963. tungstate transport via diffusion (extracellular to periplasm) (EETUNGSTEX)
   EEtungs [extracellular space] <-> EEtungs [compartment p]
   Genes: (Z1276) or (Z3473) or (Z0302)

964. tyramine transport via diffusion (extracellular to periplasm) (EETYMTEX)
   EEtym [extracellular space] <-> EEtym [compartment p]
   Genes: (Z0302) or (Z1276) or (Z3473)

965. phopho-L-tyrosine transport via diffusion (extracellular to periplasm) (EETYRPTEX)
   EEtyrp [extracellular space] <-> EEtyrp [compartment p]
   Genes: (Z0302) or (Z1276) or (Z3473)

966. L-tyrosine transport via diffusion (extracellular to periplasm) (EETYRTEX)
   EEtyr-L [extracellular space] <-> EEtyr-L [compartment p]
   Genes: (Z0302) or (Z1276) or (Z3473)

967. UDP-N-acetyl-D-glucosamine transport via diffusion (extracellular to periplasm) (EEUACGAMTEX)
   EEuacgam [extracellular space] <-> EEuacgam [compartment p]
   Genes: (Z0302) or (Z1276) or (Z3473)

968. UDP-N-acetyl-D-galactosamine transport via diffusion (extracellular to periplasm) (EEUDPACGALTEX)
   EEudpacgal [extracellular space] <-> EEudpacgal [compartment p]
   Genes: (Z0302) or (Z1276) or (Z3473)

969. UDPgalactose transport via diffusion (extracellular to periplasm) (EEUDPGALTEX)
   EEudpgal [extracellular space] <-> EEudpgal [compartment p]
   Genes: (Z0302) or (Z1276) or (Z3473)

970. UDP-D-glucuronate transport via diffusion (extracellular to periplasm) (EEUDPGLCURTEX)
   EEudpglcur [extracellular space] <-> EEudpglcur [compartment p]
   Genes: (Z0302) or (Z1276) or (Z3473)

971. UDPglucose transport via diffusion (extracellular to periplasm) (EEUDPGTEX)
   EEudpg [extracellular space] <-> EEudpg [compartment p]
   Genes: (Z0302) or (Z1276) or (Z3473)

972. UMP transport via diffusion (extracellular to periplasm) (EEUMPTEX)
   EEump [extracellular space] <-> EEump [compartment p]
   Genes: (Z1276) or (Z3473) or (Z0302)

973. uracil transport via diffusion (extracellular to periplasm) (EEURATEX)
   EEura [extracellular space] <-> EEura [compartment p]
   Genes: (Z0302) or (Z1276) or (Z3473)

974. Urea transport via diffusion (extracellular to periplasm) (EEUREATEX)
   EEurea [extracellular space] <-> EEurea [compartment p]
   Genes: (Z0302) or (Z1276) or (Z3473)

975. L-valine transport via diffusion (extracellular to periplasm) (EEVALTEX)
   EEval-L [extracellular space] <-> EEval-L [compartment p]
   Genes: (Z0302) or (Z1276) or (Z3473)

976. xanthine transport via diffusion (extracellular to periplasm) (EEXANTEX)
   EExan [extracellular space] <-> EExan [compartment p]
   Genes: (Z0302) or (Z1276) or (Z3473)

977. XMP transport via diffusion (extracellular to periplasm) (EEXMPTEX)
   EExmp [extracellular space] <-> EExmp [compartment p]
   Genes: (Z0302) or (Z1276) or (Z3473)

978. xanthosine transport via diffusion (extracellular to periplasm) (EEXTSNTEX)
   EExtsn [extracellular space] <-> EExtsn [compartment p]
   Genes: (Z0302) or (Z1276) or (Z3473)

979. D-xylose transport via diffusion (extracellular to periplasm) (EEXYLTEX)
   EExyl-D [extracellular space] <-> EExyl-D [compartment p]
   Genes: (Z0302) or (Z1276) or (Z3473)

980. L-xylulose transport via diffusion (extracellular to periplasm) (EEXYLUTEX)
   EExylu-L [extracellular space] <-> EExylu-L [compartment p]
   Genes: (Z0302) or (Z1276) or (Z3473)

981. zinc (Zn+2) transport via diffusion (extracellular to periplasm) (EEZN2TEX)
   EEzn2 [extracellular space] <-> EEzn2 [compartment p]
   Genes: (Z0302) or (Z1276) or (Z3473)